Model Exported from COBRA Toolbox (emilpaulitz/PCM): starch synthesis
Organism: an organism or community that the file does not name
17 reactions and 9 genes.

1. G1P adenylyltransferase (AGPase_h_EXP_1), EC 2.7.7.27
   Adenosine 5-triphosphate + H+, proton + Glucose 1-phosphate → Diphosphate, Pyrophosphate + ADP-Glucose  (chloroplast)
   Genes: At1g27680 and ATws_4_1G14510

2. starch synthase (StS_h1_EXP_1), EC 2.4.1.21
   H2O, water + ADP-Glucose → Adenosine 5-diphosphate + H+, proton + Starch, X+1 glucose units  (chloroplast)
   Genes: ATws_4_3G10200

3. G1P adenylyltransferase (AGPase_h_EXP_2), EC 2.7.7.27
   Adenosine 5-triphosphate + H+, proton + Glucose 1-phosphate → Diphosphate, Pyrophosphate + ADP-Glucose  (chloroplast)
   Genes: At1g27680 and ATws_4_5G47110

4. starch synthase (StS_h1_EXP_2), EC 2.4.1.21
   H2O, water + ADP-Glucose → Adenosine 5-diphosphate + H+, proton + Starch, X+1 glucose units  (chloroplast)
   Genes: ATws_4_4G25760

5. G1P adenylyltransferase (AGPase_h_EXP_3), EC 2.7.7.27
   Adenosine 5-triphosphate + H+, proton + Glucose 1-phosphate → Diphosphate, Pyrophosphate + ADP-Glucose  (chloroplast)
   Genes: ATws_4_1G14510 and ATws_4_2G21380

6. starch synthase (StS_h1_EXP_3), EC 2.4.1.21
   H2O, water + ADP-Glucose → Adenosine 5-diphosphate + H+, proton + Starch, X+1 glucose units  (chloroplast)
   Genes: ATws_4_5G30930

7. G1P adenylyltransferase (AGPase_h_EXP_4), EC 2.7.7.27
   Adenosine 5-triphosphate + H+, proton + Glucose 1-phosphate → Diphosphate, Pyrophosphate + ADP-Glucose  (chloroplast)
   Genes: ATws_4_1G14510 and ATws_4_5G26730

8. starch synthase (StS_h2_EXP_1), EC 2.4.1.21
   ADP-Glucose + Starch, X+1 glucose units → Adenosine 5-diphosphate + H+, proton + Starch, X+2 glucose units  (chloroplast)
   Genes: ATws_4_3G10200

9. G1P adenylyltransferase (AGPase_h_EXP_5), EC 2.7.7.27
   Adenosine 5-triphosphate + H+, proton + Glucose 1-phosphate → Diphosphate, Pyrophosphate + ADP-Glucose  (chloroplast)
   Genes: ATws_4_2G21380 and ATws_4_5G47110

10. starch synthase (StS_h2_EXP_2), EC 2.4.1.21
   ADP-Glucose + Starch, X+1 glucose units → Adenosine 5-diphosphate + H+, proton + Starch, X+2 glucose units  (chloroplast)
   Genes: ATws_4_4G25760

11. G1P adenylyltransferase (AGPase_h_EXP_6), EC 2.7.7.27
   Adenosine 5-triphosphate + H+, proton + Glucose 1-phosphate → Diphosphate, Pyrophosphate + ADP-Glucose  (chloroplast)
   Genes: ATws_4_5G26730 and ATws_4_5G47110

12. starch synthase (StS_h2_EXP_3), EC 2.4.1.21
   ADP-Glucose + Starch, X+1 glucose units → Adenosine 5-diphosphate + H+, proton + Starch, X+2 glucose units  (chloroplast)
   Genes: ATws_4_5G30930

13. starch synthase (StS_h3_EXP_1), EC 2.4.1.21
   ADP-Glucose + Starch, X+2 glucose units → Adenosine 5-diphosphate + H+, proton + Starch, X+3 glucose units  (chloroplast)
   Genes: ATws_4_3G10200

14. starch synthase (StS_h3_EXP_2), EC 2.4.1.21
   ADP-Glucose + Starch, X+2 glucose units → Adenosine 5-diphosphate + H+, proton + Starch, X+3 glucose units  (chloroplast)
   Genes: ATws_4_4G25760

15. starch synthase (StS_h3_EXP_3), EC 2.4.1.21
   ADP-Glucose + Starch, X+2 glucose units → Adenosine 5-diphosphate + H+, proton + Starch, X+3 glucose units  (chloroplast)
   Genes: ATws_4_5G30930

16. Phosphoglucomutase (PGM_h), EC 5.4.2.2
   beta-D-glucose 6-phosphate → Glucose 1-phosphate  (chloroplast)
   Genes: ATws_4_5G50410

17. Phosphoglucomutase (reversible) (PGM_h_REV), EC 5.4.2.2
   Glucose 1-phosphate → beta-D-glucose 6-phosphate  (chloroplast)
   Genes: ATws_4_5G50410

Genes: At1g27680, ATws_4_1G14510, ATws_4_5G47110, ATws_4_2G21380, ATws_4_5G26730, ATws_4_5G50410, ATws_4_3G10200, ATws_4_4G25760, ATws_4_5G30930